AGORA2 Pediococcus acidilactici MA18 5M: Glycolysis/gluconeogenesis
Organism: Pediococcus acidilactici MA18 5M
31 reactions and 60 genes.
Reactions are grouped by the subsystem they have in other AGORA2 strains.

- H2O + Salicin 6-phosphate → 2-(Hydroxymethyl)phenol + D-Glucose 6-phosphate in the cytoplasm. 6-phospho-beta-glucosidase (EC 3.2.1.86), encoded by WP_002831278.1 or KIW_RS08990 or WP_002830976.1 or WP_004166835.1 or KIW_RS02745 or WP_002832578.1 or WP_002830821.1 or KIW_RS00400 or KIW_RS05010 or KIW_RS01305.
- D-Glucose 6-phosphate ⇌ beta-D-glucose 6-phosphate in the cytoplasm. alpha-D-Glucose 6-phosphate ketol-isomerase (EC 5.3.1.9), encoded by KIW_RS06815 or I6H64_RS01615.
- beta-D-glucose 6-phosphate ⇌ D-Fructose 6-phosphate in the cytoplasm. beta-D-Glucose 6-phosphate ketol-isomerase (EC 5.3.1.9), encoded by KIW_RS06815 or I6H64_RS01615.
- ATP + D-Fructose 6-phosphate → ADP + D-Fructose 1,6-bisphosphate + H+ in the cytoplasm. Phosphofructokinase (EC 2.7.1.11), encoded by 1080365.4.1083_22.peg.
- D-Fructose 1,6-bisphosphate ⇌ Dihydroxyacetone phosphate + Glyceraldehyde 3-phosphate in the cytoplasm. Fructose-Bisphosphate Aldolase (EC 4.1.2.13), encoded by 1080365.4.1353_5.peg or 1080365.4.168_5.peg.
- Dihydroxyacetone phosphate ⇌ Glyceraldehyde 3-phosphate in the cytoplasm. Triose-Phosphate Isomerase (EC 5.3.1.1), encoded by 1080365.4.451_45.peg.
- Glyceraldehyde 3-phosphate + NAD+ + phosphate ⇌ 3-Phospho-D-glyceroyl phosphate + H+ + NADH in the cytoplasm. Glyceraldehyde-3-Phosphate Dehydrogenase (EC 1.2.1.12, 1.2.1.59), no gene assigned.
- 3-Phospho-D-glyceroyl phosphate + H2O → 3-Phospho-D-glycerate + H+ + phosphate in the cytoplasm. Acylphosphatase (EC 3.6.1.7), encoded by KIW_RS03660.
- 3-Phospho-D-glycerate + ATP ⇌ 3-Phospho-D-glyceroyl phosphate + ADP in the cytoplasm. Phosphoglycerate Kinase (EC 2.7.2.3), encoded by 1080365.4.450_30.peg.
- 3-Phospho-D-glyceroyl phosphate ⇌ 2,3-bisphosphonato-D-glycerate(5-) + H+ in the cytoplasm. Diphosphoglyceromutase (EC 5.4.2.4), encoded by KIW_RS02130.
- Glyceraldehyde 3-phosphate + NADP+ + phosphate ⇌ 3-Phospho-D-glyceroyl phosphate + H+ + NADPH in the cytoplasm. D-Glyceraldehyde-3-phosphate:NADP+ oxidoreductase(phosphorylating) (EC 1.2.1.13, 1.2.1.59), encoded by 1080365.4.1861_12.peg.
- D-Glycerate 2-phosphate ⇌ 3-Phospho-D-glycerate in the cytoplasm. Phosphoglycerate Mutase (EC 5.4.2.1, 5.4.2.11, 5.4.2.12), encoded by 1080365.4.1517_33.peg or 1080365.4.1718_33.peg or 1080365.4.390_33.peg.
- D-Fructose 1,6-bisphosphate + H2O → D-Fructose 6-phosphate + phosphate in the cytoplasm. Fructose-Bisphosphatase (EC 3.1.3.11), encoded by 1080365.4.116_9.peg.
- D-Glucose 6-phosphate ⇌ D-Fructose 6-phosphate in the cytoplasm. Glucose-6-Phosphate Isomerase (EC 5.3.1.9), encoded by 1080365.4.1351_27.peg.
- D-Glucose 1-phosphate ⇌ D-Glucose 6-phosphate in the cytoplasm. Phosphoglucomutase (EC 5.4.2.2, 5.4.2.5, 5.4.2.8), encoded by WP_002831124.1.
- H2O + Salicin 6-phosphate → 2-(Hydroxymethyl)phenol + beta-D-glucose 6-phosphate in the cytoplasm. Salicin 6 phosphate glucohydrolase (EC 3.2.1.86), encoded by WP_002831278.1 or KIW_RS08990 or KIW_RS00400 or WP_002830821.1 or WP_002832578.1 or KIW_RS02745 or WP_004166835.1 or WP_002830976.1 or KIW_RS01305 or KIW_RS05010 or WP_002831278.1 or KIW_RS08990 or WP_004166835.1 or WP_002830976.1 or WP_002830821.1 or KIW_RS00400 or KIW_RS02745 or WP_002832578.1 or KIW_RS01305 or KIW_RS05010.
- Arbutin 6-phosphate + H2O → D-Glucose 6-phosphate + Hydroquinone in the cytoplasm. Arbutin 6-phosphate glucohydrolase (EC 3.2.1.86), encoded by WP_002831278.1 or KIW_RS08990 or WP_002830821.1 or KIW_RS00400 or KIW_RS02745 or WP_002832578.1 or WP_004166835.1 or WP_002830976.1 or KIW_RS01305 or KIW_RS05010.
- Arbutin 6-phosphate + H2O → beta-D-glucose 6-phosphate + Hydroquinone in the cytoplasm. Arbutin 6-phosphate glucohydrolase (EC 3.2.1.86), encoded by WP_004166835.1 or WP_002830976.1 or WP_002830821.1 or KIW_RS00400 or WP_002832578.1 or KIW_RS02745 or KIW_RS01305 or KIW_RS05010 or WP_002831278.1 or KIW_RS08990 or KIW_RS08990 or WP_002831278.1 or KIW_RS05010 or KIW_RS01305 or KIW_RS02745 or WP_002832578.1 or WP_002830821.1 or KIW_RS00400 or WP_002830976.1 or WP_004166835.1.
- Ethanol + NAD+ ⇌ Acetaldehyde + H+ + NADH in the cytoplasm. alcohol dehydrogenase (ethanol) (EC 1.1.1.1, 1.1.1.71), encoded by WP_002831697.1 or KIW_RS03180 or KIW_RS07770 or KIW_RS02475 or WP_002831697.1 or KIW_RS02475 or KIW_RS07770 or KIW_RS03180.
- 6-Phospho-beta-D-glucosyl-(1,4)-D-glucose + H2O → D-Glucose 6-phosphate + D-glucose in the cytoplasm. 6-phospho-beta-glucosidase (EC 3.2.1.86), encoded by WP_002830976.1 or WP_004166835.1 or WP_002832578.1 or KIW_RS02745 or KIW_RS00400 or WP_002830821.1 or KIW_RS05010 or KIW_RS01305 or WP_002831278.1 or KIW_RS08990 or KIW_RS08990 or WP_002831278.1 or KIW_RS01305 or KIW_RS05010 or WP_002830821.1 or KIW_RS00400 or WP_002832578.1 or KIW_RS02745 or WP_004166835.1 or WP_002830976.1.
- beta D-glucose ⇌ D-glucose in the cytoplasm. aldose 1-epimerase (glucose), reversible (EC 5.1.3.3), encoded by KIW_RS08875 or KIW_RS03335 or KIW_RS00605.
- ATP + D-glucose → ADP + D-Glucose 6-phosphate + H+ in the cytoplasm. Hexokinase (D-Glucose:ATP) (EC 2.7.1.1, 2.7.1.2), encoded by KIW_RS03730 or WP_004166873.1 or I6H64_RS04640.
- D-Glycerate 2-phosphate ⇌ H2O + Phosphoenolpyruvate in the cytoplasm. Enolase (EC 4.2.1.11), encoded by 1080365.4.1719_3.peg or 1080365.4.452_3.peg.
- ADP + H+ + Phosphoenolpyruvate → ATP + Pyruvate in the cytoplasm. Pyruvate Kinase (EC 2.7.1.40), encoded by 1080365.4.1082_36.peg.
- L-lactate + NAD+ ⇌ H+ + NADH + Pyruvate in the cytoplasm. L-Lactate Dehydrogenase (EC 1.1.1.27), encoded by KIW_RS01045 or WP_002830932.1 or WP_002829746.1 or KIW_RS07890 or WP_002829746.1 or KIW_RS07890 or WP_002830932.1 or KIW_RS01045.
- ATP + H2O + Pyruvate → AMP + 2 H+ + Phosphoenolpyruvate + phosphate in the cytoplasm. phosphoenolpyruvate synthase (EC 2.7.9.2), encoded by WP_002832055.1 or KIW_RS06365.
- ATP + D-Fructose 1-phosphate → ADP + D-Fructose 1,6-bisphosphate + H+ in the cytoplasm. fructose-1-phosphate kinase (EC 2.7.1.56), encoded by ((WP_002830846.1 or WP_002830491.1 or KIW_RS00545 or KIW_RS05910) and unknown gene) or KIW_RS03355 or KIW_RS00430 or WP_002830824.1 or WP_002831319.1.
- ATP + beta D-glucose → ADP + beta-D-glucose 6-phosphate + H+ in the cytoplasm. ATPD-glucose 6-phosphotransferase (EC 2.7.1.1), encoded by I6H64_RS04640 or KIW_RS03730 or WP_004166873.1.
- S-Acetyldihydrolipoamide + CoA ⇌ Acetyl-CoA + dihydrolipoamide in the cytoplasm. pyruvate dehydrogenase (dihydrolipoamide) reversible (EC 2.3.1.12), encoded by KIW_RS08965.
- dihydrolipoamide + NAD+ → H+ + lipoamide + NADH in the cytoplasm. pyruvate dehydrogenase (dihydrolipoamide dehydrogenase) (EC 1.8.1.4), encoded by KIW_RS08960.
- ATP + D-Tagatose 6-phosphate → ADP + H+ + D-Tagatose 1,6-biphosphate in the cytoplasm. Phosphofructokinase (EC 2.7.1.11), encoded by (unknown gene and (KIW_RS05910 or WP_002830846.1 or WP_002830491.1 or KIW_RS00545)) or KIW_RS05440 or pfkA or KIW_RS03090 or KIW_RS07345 or ispE or WP_002831319.1 or WP_002830824.1 or KIW_RS00430 or KIW_RS03355.

Genes: WP_002831278.1, KIW_RS08990, WP_002830976.1, WP_004166835.1, KIW_RS02745, WP_002832578.1, WP_002830821.1, KIW_RS00400, KIW_RS05010, KIW_RS01305, KIW_RS03660, WP_002831697.1, KIW_RS03180, KIW_RS07770, KIW_RS02475, KIW_RS02130, 1080365.4.1719_3.peg, 1080365.4.452_3.peg, 1080365.4.1353_5.peg, 1080365.4.168_5.peg, 1080365.4.116_9.peg, WP_002830846.1, WP_002830491.1, KIW_RS00545, KIW_RS05910, KIW_RS03355, KIW_RS00430, WP_002830824.1, WP_002831319.1, KIW_RS06815, I6H64_RS01615, KIW_RS08875, KIW_RS03335, KIW_RS00605, 1080365.4.1861_12.peg, KIW_RS03730, WP_004166873.1, I6H64_RS04640, KIW_RS01045, WP_002830932.1, WP_002829746.1, KIW_RS07890, KIW_RS08965, KIW_RS08960, 1080365.4.1083_22.peg, KIW_RS05440, pfkA, KIW_RS03090, KIW_RS07345, ispE, 1080365.4.1351_27.peg, 1080365.4.450_30.peg, 1080365.4.1517_33.peg, 1080365.4.1718_33.peg, 1080365.4.390_33.peg, WP_002831124.1, WP_002832055.1, KIW_RS06365, 1080365.4.1082_36.peg, 1080365.4.451_45.peg